Fatty acid oxidation in Escherichia coli 96 0107
Subsystem of AGORA2 Escherichia coli 96 0107, a genome-scale metabolic model of Escherichia coli 96 0107, version 2.01. It holds 21 reactions and 21 genes.

1. acetyl-CoA C-acyltransferase (butanoyl-CoA) (r), EC 2.3.1.16
   Acetyl-CoA + Butanoyl-CoA <=> 3-Oxohexanoyl-CoA + Coenzyme A  (cytosol)
   Genes: (BD89_RS02205 or BD89_RS09605) or (WP_000656027.1 or BD89_RS02205 or BD89_RS09605 or BD89_RS07340)

2. acetyl-CoA C-acyltransferase (hexanoyl-CoA) (r), EC 2.3.1.16
   Acetyl-CoA + Hexanoyl-CoA (n-C6:0CoA) <=> 3-Oxooctanoyl-CoA + Coenzyme A  (cytosol)
   Genes: BD89_RS09605 or BD89_RS02205

3. acetyl-CoA C-acyltransferase (octanoyl-CoA) (r), EC 2.3.1.16
   Acetyl-CoA + Octanoyl-CoA (n-C8:0CoA) <=> 3-Oxodecanoyl-CoA + Coenzyme A  (cytosol)
   Genes: BD89_RS09605 or BD89_RS02205

4. acetyl-CoA C-acyltransferase (decanoyl-CoA) (r), EC 2.3.1.16
   Acetyl-CoA + Decanoyl-CoA (n-C10:0CoA) <=> 3-Oxododecanoyl-CoA + Coenzyme A  (cytosol)
   Genes: BD89_RS09605 or BD89_RS02205

5. acetyl-CoA C-acyltransferase (dodecanoyl-CoA) (r), EC 2.3.1.16
   Acetyl-CoA + Dodecanoyl-CoA (n-C12:0CoA) <=> 3-Oxotetradecanoyl-CoA + Coenzyme A  (cytosol)
   Genes: BD89_RS09605 or BD89_RS02205

6. acetyl-CoA C-acyltransferase (tetradecanoyl-CoA) (r), EC 2.3.1.16
   Acetyl-CoA + Tetradecanoyl-CoA (n-C14:0CoA) <=> 3-oxopalmitoyl-CoA(4-) + Coenzyme A  (cytosol)
   Genes: BD89_RS09605 or BD89_RS02205

7. O-Acylcarnitine acylhydrolase
   Water + O-Acylcarnitine <=> R total + L-Carnitine + proton  (cytosol)
   Genes: WP_000815433.1 or BD89_RS19635

8. crotonobetainyl-CoA: carnitine CoA transferase, EC 2.8.3.21
   L-Carnitine + crotonobetainyl-CoA <=> L-Carnitinyl-CoA + crotonobetaine  (cytosol)
   Genes: BD89_RS23120

9. Butyrobetainyl-CoA conversion to crotonobetainyl-CoA
   gamma-butyrobetainyl-CoA + Nicotinamide adenine dinucleotide <=> crotonobetainyl-CoA + proton + Nicotinamide adenine dinucleotide - reduced  (cytosol)

10. Acylcoa Hydrolase, Cis, Cis-11, 14-Eicosadienoyl Coenzyme A
   cis,cis-11,14-eicosadienoyl-CoA + Water => Coenzyme A + Cis,Cis-11,14-Eicosadienoic Acid + proton  (cytosol)
   Genes: BD89_RS10490 or BD89_RS21570

11. (13Z,16Z)-Docosadi-13,16-enoyl-CoA hydrolase
   (13Z,16Z)-Docosadi-13,16-enoyl-CoA + Water <=> Coenzyme A + 13,16-Docosadienoic acid + 2 proton  (cytosol)
   Genes: BD89_RS21570 or BD89_RS10490

12. fatty-acyl-ACP hydrolase, EC 3.1.2.21
   Water + Octanoyl-ACP (n-C8:0ACP) => acyl carrier protein + proton + octanoate (n-C8:0)  (cytosol)
   Genes: BD89_RS10490 or BD89_RS21570

13. Acetyl Coenzyme A Acp Transacylase, EC 2.3.1.38
   acyl carrier protein + Acetyl-CoA <=> Acetyl-ACP + Coenzyme A  (cytosol)
   Genes: BD89_RS16995 and (BD89_RS17715 or BD89_RS16975)

14. fatty-acyl-ACP hydrolase
   Decanoyl-ACP (n-C10:0ACP) + Water <=> acyl carrier protein + caprate + proton  (cytosol)
   Genes: BD89_RS10490 or BD89_RS21570

15. Malonyl Coenzyme A-Acp Transacylase, EC 2.3.1.85
   acyl carrier protein + Malonyl-CoA <=> Coenzyme A + Malonyl-[acyl-carrier protein]  (cytosol)
   Genes: BD89_RS16990 or BD89_RS17710 or BD89_RS28470

16. (3S)-3-Hydroxyacyl-CoA:NAD+ oxidoreductase
   (S)-3-Hydroxyacyl-CoA + Nicotinamide adenine dinucleotide <=> 3-Oxoacyl-CoA + proton + Nicotinamide adenine dinucleotide - reduced  (cytosol)
   Genes: BD89_RS02200 or BD89_RS09610

17. Palmitoyl Coenzyme A Hydrolase, EC 3.1.2.2
   clupanodonyl CoA + Water => clupanodonic acid + Coenzyme A + proton  (cytosol)
   Genes: BD89_RS10490 or BD89_RS21570

18. Palmitoyl Coenzyme A Hydrolase, EC 3.1.2.2
   11Z,14Z,17Z-Eicosatrienoyl Coenzyme A + Water => 11,14,17-Eicosatrienoic acid + Coenzyme A + proton  (cytosol)
   Genes: BD89_RS10490 or BD89_RS21570

19. Palmitoyl Coenzyme A Hydrolase, EC 3.1.2.2
   adrenyl coenzyme A + Water => adrenic acid + Coenzyme A + proton  (cytosol)
   Genes: BD89_RS21570 or BD89_RS10490

20. Palmitoyl-CoA:retinol O-acyltransferase
   O2 + Palmitoyl-CoA (n-C16:0CoA) + All-trans-Retinol => Retinyl Palmitate + Coenzyme A + Water  (cytosol)
   Genes: BD89_RS09825 or WP_000582946.1 or WP_000086716.1

21. (5-Glutamyl)-Peptide:Amino-Acid 5-Glutamyltransferase Arachidonic Acid Metabolism, EC 3.4.19.14
   Water + leukotriene C4(2-) <=> L-glutamate + Leukotriene D4  (cytosol)
   Genes: WP_000568414.1

Genes: BD89_RS02205, BD89_RS09605, WP_000656027.1, BD89_RS07340, WP_000815433.1, BD89_RS19635, BD89_RS16995, BD89_RS17715, BD89_RS16975, BD89_RS10490, BD89_RS21570, BD89_RS23120, BD89_RS02200, BD89_RS09610, BD89_RS16990, BD89_RS17710, BD89_RS28470, BD89_RS09825, WP_000582946.1, WP_000086716.1, WP_000568414.1